Cardiolipin Biosynthesis CL(18:1(9Z)/18:1(11Z)/18:3(6Z,9Z,12Z)/20:0) (SMP0081591, PW082607)

Organism: Arabidopsis thaliana
Category: Metabolic

Summary:
Cardiolipin (CL) is an important component of the inner mitochondrial membrane, and it is essential for the optimal function of numerous enzymes that are involved in mitochondrial energy metabolism (Wikipedia). Cardiolipin biosynthesis occurs mainly in the mitochondria. All membrane-localized enzymes are coloured dark green in the image. First, dihydroxyacetone phosphate (or glycerone phosphate) from glycolysis is used by the chloroplastic enzyme glycerol-3-phosphate dehydrogenase [NAD(+)] to synthesize sn-glycerol 3-phosphate. Second, the mitochondrial enzyme glycerol-3-phosphate acyltransferase esterifies an acyl-group to the sn-1 position of sn-glycerol 3-phosphate to form 1-acyl-sn-glycerol 3-phosphate (lysophosphatidic acid or LPA). Third, the enzyme 1-acyl-sn-glycerol-3-phosphate acyltransferase converts LPA into phosphatidic acid (PA or 1,2-diacyl-sn-glycerol 3-phosphate) by esterifying an acyl-group to the sn-2 position of the glycerol backbone. PA is then transferred to the inner mitochondrial membrane to continue cardiolipin synthesis. Fourth, magnesium-dependent phosphatidate cytidylyltransferase catalyzes the conversion of PA into CDP-diacylglycerol. Fifth, CDP-diacylglycerol--glycerol-3-phosphate 3-phosphatidyltransferase synthesizes phosphatidylglycerophosphate (PGP). Sixth, phosphatidylglycerophosphatase and protein-tyrosine phosphatase dephosphorylates PGP to form phosphatidylglycerol (PG). Last, cardiolipin synthase catalyzes the synthesis of cardiolipin by transferring a phosphatidyl group from a second CDP-diacylglycerol to PG. It requires a divalent metal cation cofactor.

Steps:
1. NADH + Dihydroxyacetone phosphate + Hydrogen Ion => NAD + Glycerol 3-phosphate; catalysed by Glycerol-3-phosphate dehydrogenase [NAD(+)], chloroplastic (DHAPRD)
2. Oleoyl-CoA + Glycerol 3-phosphate => Coenzyme A + LPA(18:1(9Z)/0:0); catalysed by glycerol-3-phosphate acyltransferase 1 (GPAT1)
3. LPA(18:1(9Z)/0:0) + cis-Vaccenoyl-CoA => Coenzyme A + PA(18:1(9Z)/18:1(11Z)); catalysed by 1-acyl-sn-glycerol-3-phosphate acyltransferase 3 (LPAT3)
4. Transport: PA(18:1(9Z)/18:1(11Z)) [Mitochondrial Outer Membrane] => PA(18:1(9Z)/18:1(11Z)) [Mitochondrial Inner Membrane]
5. Cytidine triphosphate + PA(18:1(9Z)/18:1(11Z)) => CDP-DG(18:1(9Z)/18:1(11Z)) + Pyrophosphate; catalysed by Phosphatidate cytidylyltransferase 1 (CDS1); EC 2.7.7.41
6. CDP-DG(18:1(9Z)/18:1(11Z)) + Glycerol 3-phosphate => Cytidine monophosphate + PGP(18:1(9Z)/18:1(11Z)); catalysed by CDP-diacylglycerol--glycerol-3-phosphate 3-phosphatidyltransferase 1, chloroplastic (PGP1); EC 2.7.8.5
7. Water + PGP(18:1(9Z)/18:1(11Z)) => PG(18:1(9Z)/18:1(11Z)) + Phosphate; catalysed by Putative dual specificity protein phosphatase DSP8 (AT2G35680)
8. CDP-DG(18:3(6Z,9Z,12Z)/20:0) + PG(18:1(9Z)/18:1(11Z)) => Cytidine monophosphate + CL(18:1(9Z)/18:1(11Z)/18:3(6Z,9Z,12Z)/20:0); catalysed by Cardiolipin synthase (CMP-forming), mitochondrial (CLS)

Linked pathways:
Glycolysis via Dihydroxyacetone phosphate

Proteins:
Cardiolipin synthase (CMP-forming), mitochondrial (CLS, Q93YW7); Phosphatidate cytidylyltransferase 1 (CDS1, O04928); 1-acyl-sn-glycerol-3-phosphate acyltransferase 3 (LPAT3, Q9SYC8); Putative dual specificity protein phosphatase DSP8 (AT2G35680, Q9ZQP1); glycerol-3-phosphate acyltransferase 1 (GPAT1, Q9SHJ5); CDP-diacylglycerol--glycerol-3-phosphate 3-phosphatidyltransferase 1, chloroplastic (PGP1, O80952); Glycerol-3-phosphate dehydrogenase [NAD(+)] 1, chloroplastic (DHAPRD, Q9SCX9)

Metabolites:
CDP-DG(18:1(9Z)/18:1(11Z)); CDP-DG(18:3(6Z,9Z,12Z)/20:0); CL(18:1(9Z)/18:1(11Z)/18:3(6Z,9Z,12Z)/20:0); Coenzyme A; Cytidine monophosphate; Cytidine triphosphate; Dihydroxyacetone phosphate; Glycerol 3-phosphate; Hydrogen Ion; LPA(18:1(9Z)/0:0); NAD; NADH; Oleoyl-CoA; PA(18:1(9Z)/18:1(11Z)); PG(18:1(9Z)/18:1(11Z)); PGP(18:1(9Z)/18:1(11Z)); Phosphate; Pyrophosphate; Water; cis-Vaccenoyl-CoA